A KEGG organism pathway
Organism: Corynebacterium sp. sy039 (Prokaryotes > Bacteria > Actinomycetota > Corynebacterium)
Derived from the reference map by orthology, which does not show that the pathway is active here.

Reactions:
* trans-Hexadec-2-enoyl-CoA <=> (S)-3-Hydroxyhexadecanoyl-CoA. (S)-3-Hydroxyhexadecanoyl-CoA <=> trans-Hexadec-2-enoyl-CoA + H2O (R04738, EC 4.2.1.17). Catalysed by enoyl-CoA hydratase: FQV43_00225.
* (S)-3-Hydroxyhexadecanoyl-CoA <=> 3-Oxopalmitoyl-CoA. (S)-3-Hydroxyhexadecanoyl-CoA + NAD+ <=> 3-Oxopalmitoyl-CoA + NADH + H+ (R04737, EC 1.1.1.35). Catalysed by 3-hydroxyacyl-CoA dehydrogenase: FQV43_01720.
* trans-Tetradec-2-enoyl-CoA <=> (S)-3-Hydroxytetradecanoyl-CoA. (S)-3-Hydroxytetradecanoyl-CoA <=> trans-Tetradec-2-enoyl-CoA + H2O (R04740, EC 4.2.1.17). Catalysed by enoyl-CoA hydratase: FQV43_00225.
* (S)-3-Hydroxytetradecanoyl-CoA <=> 3-Oxotetradecanoyl-CoA. (S)-3-Hydroxytetradecanoyl-CoA + NAD+ <=> 3-Oxotetradecanoyl-CoA + NADH (R04739, EC 1.1.1.35). Catalysed by 3-hydroxyacyl-CoA dehydrogenase: FQV43_01720.
* 2-trans-Dodecenoyl-CoA <=> (S)-3-Hydroxydodecanoyl-CoA. (S)-3-Hydroxydodecanoyl-CoA <=> 2-trans-Dodecenoyl-CoA + H2O (R04170, EC 4.2.1.17). Catalysed by enoyl-CoA hydratase: FQV43_00225.
* (S)-3-Hydroxydodecanoyl-CoA <=> 3-Oxododecanoyl-CoA. (S)-3-Hydroxydodecanoyl-CoA + NAD+ <=> 3-Oxododecanoyl-CoA + NADH + H+ (R04741, EC 1.1.1.35). Catalysed by 3-hydroxyacyl-CoA dehydrogenase: FQV43_01720.
* trans-Dec-2-enoyl-CoA <=> (S)-Hydroxydecanoyl-CoA. (S)-Hydroxydecanoyl-CoA <=> trans-Dec-2-enoyl-CoA + H2O (R04744, EC 4.2.1.17). Catalysed by enoyl-CoA hydratase: FQV43_00225.
* (S)-Hydroxydecanoyl-CoA <=> 3-Oxodecanoyl-CoA. (S)-Hydroxydecanoyl-CoA + NAD+ <=> 3-Oxodecanoyl-CoA + NADH + H+ (R04743, EC 1.1.1.35). Catalysed by 3-hydroxyacyl-CoA dehydrogenase: FQV43_01720.
* trans-Oct-2-enoyl-CoA <=> (S)-3-Hydroxyoctanoyl-CoA. (S)-3-Hydroxyoctanoyl-CoA <=> trans-Oct-2-enoyl-CoA + H2O (R04746, EC 4.2.1.17). Catalysed by enoyl-CoA hydratase: FQV43_00225.
* (S)-3-Hydroxyoctanoyl-CoA <=> 3-Oxooctanoyl-CoA. (S)-3-Hydroxyoctanoyl-CoA + NAD+ <=> 3-Oxooctanoyl-CoA + NADH + H+ (R04745, EC 1.1.1.35). Catalysed by 3-hydroxyacyl-CoA dehydrogenase: FQV43_01720.
* trans-Hex-2-enoyl-CoA <=> (S)-Hydroxyhexanoyl-CoA. (S)-Hydroxyhexanoyl-CoA <=> trans-Hex-2-enoyl-CoA + H2O (R04749, EC 4.2.1.17). Catalysed by enoyl-CoA hydratase: FQV43_00225.
* (S)-Hydroxyhexanoyl-CoA <=> 3-Oxohexanoyl-CoA. (S)-Hydroxyhexanoyl-CoA + NAD+ <=> 3-Oxohexanoyl-CoA + NADH + H+ (R04748, EC 1.1.1.35). Catalysed by 3-hydroxyacyl-CoA dehydrogenase: FQV43_01720.
* 3-Oxohexanoyl-CoA <=> Butanoyl-CoA + Acetyl-CoA. Acetyl-CoA + Butanoyl-CoA <=> CoA + 3-Oxohexanoyl-CoA (R01177, EC 2.3.1.9). Catalysed by acetyl-CoA C-acetyltransferase: FQV43_01725, FQV43_02755.
* Crotonoyl-CoA <=> (S)-3-Hydroxybutanoyl-CoA. (S)-3-Hydroxybutanoyl-CoA <=> Crotonoyl-CoA + H2O (R03026, EC 4.2.1.17). Catalysed by enoyl-CoA hydratase: FQV43_00225.
* (S)-3-Hydroxybutanoyl-CoA <=> Acetoacetyl-CoA. (S)-3-Hydroxybutanoyl-CoA + NAD+ <=> Acetoacetyl-CoA + NADH + H+ (R01975, EC 1.1.1.35). Catalysed by 3-hydroxyacyl-CoA dehydrogenase: FQV43_01720.
* Acetoacetyl-CoA <=> Acetyl-CoA. 2 Acetyl-CoA <=> CoA + Acetoacetyl-CoA (R00238, EC 2.3.1.9). Catalysed by acetyl-CoA C-acetyltransferase: FQV43_01725, FQV43_02755.
* Hexadecanoic acid <=> Palmitoyl-CoA. ATP + Hexadecanoic acid + CoA <=> AMP + Palmitoyl-CoA + Diphosphate (R01280, EC 6.2.1.3). Catalysed by long-chain-fatty-acid---CoA ligase: FQV43_07495, FQV43_09000.
* Glutaryl-CoA => Crotonoyl-CoA. Glutaryl-CoA + FAD <=> FADH2 + Crotonoyl-CoA + CO2 (R02487, EC 1.3.8.6). Catalysed by glutaryl-CoA dehydrogenase: FQV43_01715, FQV43_02750.

This pathway is Fatty acid degradation - Corynebacterium sp. sy039.
KEGG pathway cory00071
Class: Metabolism > Lipid metabolism

Modules complete in this genome:
* beta-Oxidation, acyl-CoA synthesis (M00086)
